One subsystem of AGORA2 Acinetobacter baumannii NIPH 201, a genome-scale metabolic model of Acinetobacter baumannii NIPH 201, version 2.01: 18 reactions and 6 genes.

reaction | equation | compartment | EC | gene rule | PMID
Hydrolysis of L-alanyl-L-aspartate | L-alanyl-L-aspartate + Water ⇌ L-alanine + L-aspartate | cytosol | 3.4.11.23 | (F922_RS10045 or F922_RS12335) or F922_RS21745 or (F922_RS09875 or F922_RS11325) or F922_RS10290 | -
Hydrolysis of L-alanyl-L-glutamine | L-alanyl-L-glutamine + Water ⇌ L-alanine + L-glutamine | cytosol | 3.4.11.23 | (F922_RS12335 or F922_RS10045) or F922_RS21745 or (F922_RS11325 or F922_RS09875) or F922_RS10290 | -
Hydrolysis of L-alanyl-L-glutamate | L-alanyl-L-glutamate + Water ⇌ L-alanine + L-glutamate | cytosol | 3.4.11.23 | (F922_RS12335 or F922_RS10045) or F922_RS21745 or (F922_RS11325 or F922_RS09875) or F922_RS10290 | -
Hydrolysis of L-alanylglycine | L-alanylglycine + Water ⇌ L-alanine + Glycine | cytosol | 3.4.11.23 | (F922_RS10045 or F922_RS12335) or F922_RS21745 or (F922_RS11325 or F922_RS09875) or F922_RS10290 | -
Hydrolysis of L-alanyl-L-histidine | L-alanyl-L-histidine + Water ⇌ L-alanine + L-histidine | cytosol | 3.4.11.23 | (F922_RS12335 or F922_RS10045) or F922_RS21745 or (F922_RS11325 or F922_RS09875) or F922_RS10290 | -
Hydrolysis of L-alanyl-L-leucine | L-alanyl-L-leucine + Water ⇌ L-alanine + L-leucine | cytosol | 3.4.11.23 | (F922_RS12335 or F922_RS10045) or F922_RS21745 or (F922_RS11325 or F922_RS09875) or F922_RS10290 | -
Hydrolysis of L-alanyl-L-threonine | L-alanyl-L-threonine + Water ⇌ L-alanine + L-threonine | cytosol | 3.4.11.23 | (F922_RS12335 or F922_RS10045) or F922_RS21745 or (F922_RS09875 or F922_RS11325) or F922_RS10290 | -
Hydrolysis of L-methionyl-L-alanine | Water + L-methionyl-L-alanine ⇌ L-alanine + L-methionine | cytosol | 3.4.11.23 | (F922_RS10045 or F922_RS12335) or F922_RS21745 or (F922_RS11325 or F922_RS09875) or F922_RS10290 | -
Hydrolysis of Glycyl-L-methionine | Glycyl-L-methionine + Water ⇌ Glycine + L-methionine | cytosol | 3.4.11.23 | (F922_RS12335 or F922_RS10045) or F922_RS21745 or (F922_RS09875 or F922_RS11325) or F922_RS10290 | -
Hydrolysis of Glycyl-L-asparagine | Glycyl-L-asparagine + Water ⇌ L-asparagine + Glycine | cytosol | 3.4.11.23 | (F922_RS10045 or F922_RS12335) or F922_RS21745 or (F922_RS09875 or F922_RS11325) or F922_RS10290 | -
Hydrolysis of Glycyl-L-aspartate | Glycyl-L-aspartate + Water ⇌ L-aspartate + Glycine | cytosol | 3.4.11.23 | (F922_RS12335 or F922_RS10045) or F922_RS21745 or (F922_RS11325 or F922_RS09875) or F922_RS10290 | -
Hydrolysis of Glycyl-L-glutamine | Glycyl-L-glutamine + Water ⇌ L-glutamine + Glycine | cytosol | 3.4.11.23 | (F922_RS12335 or F922_RS10045) or F922_RS21745 or (F922_RS11325 or F922_RS09875) or F922_RS10290 | -
Hydrolysis of Glycyl-L-glutamate | Glycyl-L-glutamate + Water ⇌ L-glutamate + Glycine | cytosol | 3.4.11.23 | (F922_RS10045 or F922_RS12335) or F922_RS21745 or (F922_RS11325 or F922_RS09875) or F922_RS10290 | -
Hydrolysis of Glycylleucine | Glycylleucine + Water ⇌ Glycine + L-leucine | cytosol | 3.4.11.2 | (F922_RS10045 or F922_RS12335) or F922_RS21745 or (F922_RS09875 or F922_RS11325) or F922_RS10290 | -
Hydrolysis of Glycylphenylalanine | Glycylphenylalanine + Water ⇌ Glycine + L-phenylalanine | cytosol | 3.4.11.2 | (F922_RS12335 or F922_RS10045) or F922_RS21745 or (F922_RS09875 or F922_RS11325) or F922_RS10290 | -
Hydrolysis of Prolylglycine | Glycylproline + Water ⇌ Glycine + L-proline | cytosol | 3.4.13.18 | (F922_RS10045 or F922_RS12335) or F922_RS21745 or (F922_RS09875 or F922_RS11325) or F922_RS10290 | -
Hydrolysis of Glycyl-L-tyrosine | Glycyl-L-tyrosine + Water ⇌ Glycine + L-tyrosine | cytosol | 3.4.11.23 | (F922_RS12335 or F922_RS10045) or F922_RS21745 or (F922_RS09875 or F922_RS11325) or F922_RS10290 | -
Gly-Cys aminopeptidase | Gly-Cys + Water → L-cysteine + Glycine | cytosol | - | (F922_RS10045 or F922_RS12335) or F922_RS21745 or (F922_RS11325 or F922_RS09875) or F922_RS10290 | -

Genes: F922_RS10045, F922_RS12335, F922_RS21745, F922_RS09875, F922_RS11325, F922_RS10290

Subsystem: Peptide metabolism